Gut microbiome atlas model msp_0909: Histidine metabolism
Organism: [Clostridium] sp. CAG:768 (metagenomic species pangenome msp_0909)
3 reactions.
The model file names no subsystems; reactions are grouped by the subsystem or pathway that their identifiers have in BiGG, VMH, KEGG or MetaCyc, so a group may be only a fragment of its pathway.

1. L-Histidine ammonia-lyase (rxn00867), EC 4.3.1.3
   L-Histidine ⇌ NH3 + Urocanate  (cytosol)

2. 4-imidazolone-5-propanoate amidohydrolase (rxn01642), EC 3.5.2.7
   H2O + 4-Imidazolone-5-propanoate → N-Formimino-L-glutamate  (cytosol)

3. Imidazole acetaldehyde:NAD+ oxidoreductase (rxn02853), EC 1.2.1.3
   H2O + NAD + Imidazole acetaldehyde → NADH + 2 H+ + 4-Imidazoleacetate  (cytosol)